C_comes_ATCC27758 (cumbof/muODE): glyoxylate cycle
Organism: an organism or community that the file does not name
7 reactions and 1 gene.

- Citrate <=> Isocitrate in the cytosol. citrate hydroxymutase (EC 4.2.1.3), encoded by NZ_DS499516_1_100. KEGG R01324; MetaNetX MNXR95384.
- Isocitrate <=> H2O + cis-Aconitate in the cytosol. isocitrate hydro-lyase (cis-aconitate-forming) (EC 4.2.1.3), encoded by NZ_DS499516_1_100. KEGG R01900; MetaNetX MNXR95387.
- Citrate <=> H2O + cis-Aconitate in the cytosol. citrate hydro-lyase (cis-aconitate-forming) (EC 4.2.1.3), encoded by NZ_DS499516_1_100. KEGG R01325; MetaNetX MNXR95386.
- D-threo-Isocitric acid <=> H2O + cis-Aconitate in the cytosol. isocitrate hydro-lyase (cis-aconitate-forming) (EC 4.2.1.3), encoded by NZ_DS499516_1_100.
- D-erythro-Isocitric acid <=> H2O + cis-Aconitate in the cytosol. isocitrate hydro-lyase (cis-aconitate-forming) (EC 4.2.1.3), encoded by NZ_DS499516_1_100.
- Citrate <=> D-threo-Isocitric acid in the cytosol. citrate hydroxymutase (EC 4.2.1.3), encoded by NZ_DS499516_1_100.
- Citrate <=> D-erythro-Isocitric acid in the cytosol. citrate hydroxymutase (EC 4.2.1.3), encoded by NZ_DS499516_1_100.